Pathway: Metabolic pathways - Pseudonocardia sp. EC080610-09 (part 9 of 10)
KEGG pathway pseq01100
Organism: Pseudonocardia sp. EC080610-09 (Prokaryotes > Bacteria > Actinomycetota > Pseudonocardia)
Projected from a reference pathway through KEGG orthologs, so not all of it need apply to this organism.

[Further reactions]
- 4-Methyl-2-oxopentanoate <=> L-Leucine. L-Leucine + H2O + NAD+ <=> 4-Methyl-2-oxopentanoate + Ammonia + NADH + H+ (R01088, EC 1.4.1.9). Catalysed by leucine dehydrogenase: AD006_07590.
- Links Enzyme N6-(lipoyl)lysine + 4-Methyl-2-oxopentanoate and [Dihydrolipoyllysine-residue (2-methylpropanoyl)transferase] S-(3-methylbutanoyl)dihydrolipoyllysine. 4-Methyl-2-oxopentanoate + Enzyme N6-(lipoyl)lysine <=> [Dihydrolipoyllysine-residue (2-methylpropanoyl)transferase] S-(3-methylbutanoyl)dihydrolipoyllysine + CO2 (R01702, EC 1.2.4.4). Catalysed by 2-oxoisovalerate dehydrogenase E1 component subunit alpha: AD006_05940; 2-oxoisovalerate dehydrogenase E1 component subunit beta: AD006_05945.
- L-Alanine <=> Pyruvate. L-Alanine + NAD+ + H2O <=> Pyruvate + Ammonia + NADH + H+ (R00396, EC 1.4.1.1). Catalysed by alanine dehydrogenase: AD006_10370.
- L-Alanine <=> D-Alanine (R00401, EC 5.1.1.1). Catalysed by alanine racemase: AD006_09670.
- (1R,6S)-1,6-Dihydroxycyclohexa-2,4-diene-1-carboxylate <=> Benzoate. Benzoate + NADPH + H+ + Oxygen <=> (1R,6S)-1,6-Dihydroxycyclohexa-2,4-diene-1-carboxylate + NADP+ (R05622, EC 1.14.12.10). Catalysed by benzoate/toluate 1,2-dioxygenase subunit alpha: AD006_20725; benzoate/toluate 1,2-dioxygenase subunit beta: AD006_20720; benzoate/toluate 1,2-dioxygenase reductase component: AD006_20715.
- Formate <=> CO2. Formate + NAD+ <=> H+ + CO2 + NADH (R00519, EC 1.17.1.9). Catalysed by formate dehydrogenase: AD006_30895; formate dehydrogenase major subunit: AD006_12950, AD006_12955; formate dehydrogenase iron-sulfur subunit: AD006_12945.
- N(omega)-Hydroxyarginine <=> Nitric oxide. 2 N(omega)-Hydroxyarginine + Reduced flavodoxin + 2 Oxygen <=> 2 L-Citrulline + 2 Nitric oxide + Oxidized flavodoxin + 2 H2O (R11713, EC 1.14.14.47). Catalysed by nitric-oxide synthase, bacterial: AD006_05840.
- 4-Guanidinobutanamide <=> 4-Guanidinobutanoate. 4-Guanidinobutanamide + H2O <=> 4-Guanidinobutanoate + Ammonia (R03180, EC 3.5.1.4). Catalysed by amidase: AD006_04300, AD006_07600, AD006_09010, AD006_17030, AD006_19110, AD006_27500.
- D-Arginine <=> 5-Guanidino-2-oxopentanoate. D-Arginine + H2O + Oxygen <=> 5-Guanidino-2-oxopentanoate + Ammonia + Hydrogen peroxide (R02923, EC 1.4.3.3). Catalysed by D-amino-acid oxidase: AD006_08570.
- L-Arginine <=> N(omega)-Hydroxyarginine. 2 L-Arginine + 2 Reduced flavodoxin + 2 Oxygen <=> 2 N(omega)-Hydroxyarginine + 2 Oxidized flavodoxin + 2 H2O (R11712, EC 1.14.14.47). Catalysed by nitric-oxide synthase, bacterial: AD006_05840.
- L-Citrulline <=> L-Arginine. 2 L-Arginine + 3 Reduced flavodoxin + 4 Oxygen <=> 2 L-Citrulline + 2 Nitric oxide + 3 Oxidized flavodoxin + 4 H2O (R11711, EC 1.14.14.47). Catalysed by nitric-oxide synthase, bacterial: AD006_05840.
- Indole <=> L-Tryptophan. L-Serine + Indole <=> L-Tryptophan + H2O (R00674, EC 4.2.1.20). Catalysed by tryptophan synthase alpha chain: AD006_04230; tryptophan synthase beta chain: AD006_04235; tryptophan synthase beta chain: AD006_16975.
- 3-Dehydroshikimate <=> Shikimate. Shikimate + NAD+ <=> 3-Dehydroshikimate + NADH + H+ (R06847, EC 1.1.1.24). Catalysed by quinate/shikimate dehydrogenase (NAD+): AD006_19960.
- Pyridoxal phosphate <=> Pyridoxamine phosphate. Pyridoxamine phosphate + H2O + Oxygen <=> Pyridoxal phosphate + Ammonia + Hydrogen peroxide (R00277, EC 1.4.3.5). Catalysed by pyridoxamine 5'-phosphate oxidase: AD006_02700.
- D-Gluconic acid <=> D-Glucono-1,5-lactone. D-Glucono-1,5-lactone + H2O <=> D-Gluconic acid (R01519, EC 3.1.1.17). Catalysed by gluconolactonase: AD006_10520, AD006_19385, AD006_29145.
- D-Gluconic acid <=> 6-Phospho-D-gluconate. ATP + D-Gluconic acid <=> ADP + 6-Phospho-D-gluconate (R01737, EC 2.7.1.12). Catalysed by gluconokinase: AD006_00450.
- O-Phospho-L-serine <=> L-Cysteine. O-Phospho-L-serine + Hydrogen sulfide <=> L-Cysteine + Orthophosphate (R07274, EC 2.5.1.47). Catalysed by cysteine synthase: AD006_27505.
- O-Phospho-L-serine <=> S-Sulfo-L-cysteine. O-Phospho-L-serine + Thiosulfate <=> S-Sulfo-L-cysteine + Orthophosphate (R12092, EC 2.8.5.1). Catalysed by S-sulfo-L-cysteine synthase (3-phospho-L-serine-dependent): AD006_31200.
- Thiamine <=> 5-(2-Hydroxyethyl)-4-methylthiazole + 4-Amino-5-hydroxymethyl-2-methylpyrimidine. Thiamine + H2O <=> 4-Amino-5-hydroxymethyl-2-methylpyrimidine + 5-(2-Hydroxyethyl)-4-methylthiazole + H+ (R02133, EC 3.5.99.2). Catalysed by thiaminase (transcriptional activator TenA): AD006_08575, AD006_09105.
- 4-Amino-5-aminomethyl-2-methylpyrimidine <=> 4-Amino-5-hydroxymethyl-2-methylpyrimidine. 4-Amino-5-aminomethyl-2-methylpyrimidine + H2O <=> 4-Amino-5-hydroxymethyl-2-methylpyrimidine + Ammonia (R09993, EC 3.5.99.2). Catalysed by thiaminase (transcriptional activator TenA): AD006_08575, AD006_09105.
- 3-Hydroxy-9,10-secoandrosta-1,3,5(10)-triene-9,17-dione <=> 3,4-Dihydroxy-9,10-secoandrosta-1,3,5(10)-triene-9,17-dione. 3-Hydroxy-9,10-secoandrosta-1,3,5(10)-triene-9,17-dione + Reduced FMN + Oxygen <=> 3,4-Dihydroxy-9,10-secoandrosta-1,3,5(10)-triene-9,17-dione + FMN + H2O (R09819, EC 1.14.14.12). Catalysed by 3-hydroxy-9,10-secoandrosta-1,3,5(10)-triene-9,17-dione monooxygenase: AD006_30805; 3-hydroxy-9,10-secoandrosta-1,3,5(10)-triene-9,17-dione monooxygenase reductase component: AD006_22345, AD006_22460.
- 3-[(3aS,4S,7aS)-7a-Methyl-1,5-dioxo-octahydro-1H-inden-4-yl]propanoate <=> 3-[(3aS,4S,7aS)-7a-Methyl-1,5-dioxo-octahydro-1H-inden-4-yl]propanoyl-CoA. ATP + 3-[(3aS,4S,7aS)-7a-Methyl-1,5-dioxo-octahydro-1H-inden-4-yl]propanoate + CoA <=> AMP + Diphosphate + 3-[(3aS,4S,7aS)-7a-Methyl-1,5-dioxo-octahydro-1H-inden-4-yl]propanoyl-CoA (R10769, EC 6.2.1.41). Catalysed by HIP---CoA ligase: AD006_19380.
- Thymine <=> Thymidine. Thymidine + Orthophosphate <=> Thymine + 2-Deoxy-D-ribose 1-phosphate (R01570, EC 2.4.2.4). Catalysed by thymidine phosphorylase: AD006_10005.
- dTTP <=> dTMP. dTTP + H2O <=> dTMP + Diphosphate (R11323, EC 3.6.1.-). Catalysed by nucleoside triphosphate pyrophosphatase: AD006_10125.
- Thymidine <=> dTMP. dTMP + H2O <=> Thymidine + Orthophosphate (R01569, EC 3.1.3.5). Catalysed by 5'-nucleotidase: AD006_27650; 5'-nucleotidase: AD006_12145; 5'/3'-nucleotidase: AD006_07045.
- 3-Hydroxypimeloyl-CoA <=> 3-Oxopimeloyl-CoA. 3-Hydroxypimeloyl-CoA + NAD+ <=> 3-Oxopimeloyl-CoA + NADH + H+ (R05305, EC 1.1.1.35). Catalysed by 3-hydroxyacyl-CoA dehydrogenase / enoyl-CoA hydratase / 3-hydroxybutyryl-CoA epimerase: AD006_02565, AD006_31835.
- 3-Oxopimeloyl-CoA <=> Glutaryl-CoA. 3-Oxopimeloyl-CoA + CoA <=> Glutaryl-CoA + Acetyl-CoA (R05586, EC 2.3.1.16). Catalysed by acetyl-CoA acyltransferase: AD006_15935, AD006_27340, AD006_28160, AD006_31680.
- Biotin <=> Biotinyl-5'-AMP. ATP + Biotin <=> Diphosphate + Biotinyl-5'-AMP (R01074, EC 6.3.4.15). Catalysed by BirA family transcriptional regulator, biotin operon repressor / biotin---[acetyl-CoA-carboxylase] ligase: AD006_10155.
- Biotinyl-5'-AMP <=> Holo-[carboxylase]. Biotinyl-5'-AMP + Apo-[carboxylase] <=> AMP + Holo-[carboxylase] (R05145, EC 6.3.4.15). Catalysed by BirA family transcriptional regulator, biotin operon repressor / biotin---[acetyl-CoA-carboxylase] ligase: AD006_10155.
- (S)-Allantoin <=> (R)(-)-Allantoin (R03925, EC 5.1.99.3). Catalysed by allantoin racemase: AD006_17375.
- (S)-Ureidoglycine <=> (S)-Ureidoglycolate. (S)-Ureidoglycine + H2O <=> (S)-Ureidoglycolate + Ammonia (R05554, EC 3.5.3.26). Catalysed by (S)-ureidoglycine aminohydrolase: AD006_10765.
- Urea <=> Urea-1-carboxylate. ATP + Urea + HCO3- <=> ADP + Orthophosphate + Urea-1-carboxylate (R00774, EC 6.3.4.6). Catalysed by urea/guanidine carboxylase: AD006_19800.
- Urea <=> HCO3-. Urea + 2 H2O <=> HCO3- + 2 Ammonia (R13420, EC 3.5.1.5). Catalysed by urease subunit alpha: ureC (AD006_20855); urease subunit beta: AD006_20850; urease subunit gamma: AD006_20845.
- HCO3- <=> CO2. HCO3- + H+ <=> CO2 + H2O (R10092, EC 4.2.1.1). Catalysed by carbonic anhydrase: AD006_14380, AD006_21240, AD006_21730, AD006_29660.
- ADP-glucose <=> alpha-Maltose 1-phosphate. ADP-glucose + D-Glucose 1-phosphate <=> ADP + alpha-Maltose 1-phosphate (R11530, EC 2.4.1.342). Catalysed by alpha-maltose-1-phosphate synthase: AD006_01220.
- alpha-Maltose 1-phosphate <=> Amylose. alpha-Maltose 1-phosphate + Amylose(n) <=> Orthophosphate + Amylose(n+2) (R09994, EC 2.4.99.16). Catalysed by starch synthase (maltosyl-transferring): AD006_11205.
- Starch <=> Dextrin. Starch <=> Dextrin + Maltose (R02112, EC 3.2.1.133). Catalysed by cyclomaltodextrinase / maltogenic alpha-amylase / neopullulanase: AD006_13385.
- Cyclomaltodextrin <=> Maltodextrin. Cyclomaltodextrin + H2O <=> Maltodextrin (R03122, EC 3.2.1.54). Catalysed by cyclomaltodextrinase / maltogenic alpha-amylase / neopullulanase: AD006_13385.
- Maltodextrin <=> Maltose. Maltodextrin + H2O <=> Maltose (R11262, EC 3.2.1.133). Catalysed by cyclomaltodextrinase / maltogenic alpha-amylase / neopullulanase: AD006_13385.
- Maltose <=> D-Glucose. Maltose + H2O <=> 2 D-Glucose (R00028, EC 3.2.1.20). Catalysed by alpha-glucosidase: AD006_27925.
- Maltose <=> D-Glucose. Amylose + n D-Glucose <=> n Maltose (R05196, EC 2.4.1.25). Catalysed by 4-alpha-glucanotransferase: AD006_03040.
- Maltose <=> alpha-Maltose 1-phosphate. ATP + Maltose <=> ADP + alpha-Maltose 1-phosphate (R09945, EC 2.7.1.175). Catalysed by maltokinase: AD006_11190.
- 4a-Hydroxytetrahydrobiopterin <=> Dihydrobiopterin. 4a-Hydroxytetrahydrobiopterin <=> Dihydrobiopterin + H2O (R04734, EC 4.2.1.96). Catalysed by 4a-hydroxytetrahydrobiopterin dehydratase: AD006_01370.
- Naringenin <=> Naringenin 7-O-beta-D-glucoside. Naringenin 7-O-beta-D-glucoside + H2O <=> Naringenin + beta-D-Glucose (R13081, EC 3.2.1.21). Catalysed by beta-glucosidase: AD006_14010.
- Tyramine <=> 4-Hydroxyphenylacetaldehyde. Tyramine + H2O + Oxygen <=> 4-Hydroxyphenylacetaldehyde + Ammonia + Hydrogen peroxide (R02382, EC 1.4.3.21). Catalysed by primary-amine oxidase: AD006_15795, AD006_24050.
- 1,3-Diaminopropane <=> 3-Aminopropanal. 1,3-Diaminopropane + Oxygen + H2O <=> 3-Aminopropanal + Ammonia + Hydrogen peroxide (R03139, EC 1.4.3.21). Catalysed by primary-amine oxidase: AD006_15795, AD006_24050.
- Ectoine <=> 5-Hydroxyectoine. Ectoine + 2-Oxoglutarate + Oxygen <=> 5-Hydroxyectoine + Succinate + CO2 (R08050, EC 1.14.11.55). Catalysed by ectoine hydroxylase: AD006_07715.
- (S)-4-Hydroxymandelonitrile <=> Dhurrin. Dhurrin + H2O <=> (S)-4-Hydroxymandelonitrile + beta-D-Glucose (R10035, EC 3.2.1.21). Catalysed by beta-glucosidase: AD006_14010.
- Reduced FMN <=> FMN. Reduced FMN + NADP+ <=> FMN + NADPH + H+ (R05706, EC 1.5.1.38). Catalysed by FMN reductase: AD006_08255, AD006_15095, AD006_22350.
- Formaldehyde <=> Formate. Formaldehyde + NAD+ + H2O <=> Formate + NADH + H+ (R00604, EC 1.2.1.46). Catalysed by glutathione-independent formaldehyde dehydrogenase: AD006_20100.
- Formaldehyde <=> Formate. 2 Formaldehyde + H2O <=> Formate + Methanol (R00614, EC 1.2.98.1). Catalysed by formaldehyde dismutase / methanol dehydrogenase: AD006_08035, AD006_08270.
- dTDP-3-amino-2,3,6-trideoxy-C-methyl-D-erythro-hexopyranos-4-ulose <=> dTDP-L-4-oxovancosamine (R06628, EC 5.1.3.-). Catalysed by 5-epimerase: AD006_30045.
- Molybdoenzyme molybdenum cofactor <=> Guanylyl molybdenum cofactor. Molybdoenzyme molybdenum cofactor + GTP <=> Guanylyl molybdenum cofactor + Diphosphate (R11581, EC 2.7.7.77). Catalysed by molybdenum cofactor guanylyltransferase: AD006_18820.
- Dopamine <=> 3,4-Dihydroxyphenylacetaldehyde. Dopamine + H2O + Oxygen <=> 3,4-Dihydroxyphenylacetaldehyde + Ammonia + Hydrogen peroxide (R04300, EC 1.4.3.21). Catalysed by primary-amine oxidase: AD006_15795, AD006_24050.
- 5-Oxoproline <=> L-Glutamate. ATP + 5-Oxoproline + 2 H2O <=> ADP + Orthophosphate + L-Glutamate (R00251, EC 3.5.2.9). Catalysed by 5-oxoprolinase (ATP-hydrolysing) subunit A: AD006_06910, AD006_19815.
- Propanoate <=> Propanoyl-CoA. ATP + Propanoate + CoA <=> ADP + Orthophosphate + Propanoyl-CoA (R00920, EC 6.2.1.13). Catalysed by acetate---CoA ligase (ADP-forming): AD006_17935, AD006_20120.
- Propanoate <=> Propanoyl-CoA. ATP + Propanoate + CoA <=> AMP + Diphosphate + Propanoyl-CoA (R00925, EC 6.2.1.1, 6.2.1.17). Catalysed by acetyl-CoA synthetase: AD006_00380, AD006_03595, AD006_14645, AD006_15455; propionyl-CoA synthetase: prpE (AD006_02925), prpE (AD006_28465).
- D-Tagatose 6-phosphate <=> D-Tagatose 1,6-bisphosphate. D-Tagatose 6-phosphate + ATP <=> D-Tagatose 1,6-bisphosphate + ADP (R03236, EC 2.7.1.11). Catalysed by 6-phosphofructokinase 1: AD006_07050, AD006_20935.
- D-Tagatose 6-phosphate <=> D-Tagatose 1,6-bisphosphate. CTP + D-Tagatose 6-phosphate <=> CDP + D-Tagatose 1,6-bisphosphate (R03237, EC 2.7.1.11). Catalysed by 6-phosphofructokinase 1: AD006_07050, AD006_20935.
- D-Tagatose 6-phosphate <=> D-Tagatose 1,6-bisphosphate. UTP + D-Tagatose 6-phosphate <=> UDP + D-Tagatose 1,6-bisphosphate (R03238, EC 2.7.1.11). Catalysed by 6-phosphofructokinase 1: AD006_07050, AD006_20935.
- D-Tagatose 6-phosphate <=> D-Tagatose 1,6-bisphosphate. ITP + D-Tagatose 6-phosphate <=> IDP + D-Tagatose 1,6-bisphosphate (R03239, EC 2.7.1.11). Catalysed by 6-phosphofructokinase 1: AD006_07050, AD006_20935.
- myo-Inositol 4-phosphate <=> myo-Inositol. myo-Inositol 4-phosphate + H2O <=> myo-Inositol + Orthophosphate (R01186, EC 3.1.3.25). Catalysed by myo-inositol-1(or 4)-monophosphatase: AD006_08875, AD006_21840.
- Glycerone <=> Glycerone phosphate. Phosphoenolpyruvate + Glycerone <=> Pyruvate + Glycerone phosphate (R01012, EC 2.7.1.121). Catalysed by phosphoenolpyruvate---glycerone phosphotransferase subunit DhaK: AD006_17165, AD006_24935; phosphoenolpyruvate---glycerone phosphotransferase subunit DhaL: AD006_17160, AD006_24940.
- Glycerone <=> Glycerol. Glycerol + NAD+ <=> Glycerone + NADH + H+ (R01034, EC 1.1.1.6). Catalysed by glycerol dehydrogenase: AD006_07630.
- 4-Aminobutyraldehyde <=> 4-Aminobutanoate. 4-Aminobutyraldehyde + NADP+ + H2O <=> 4-Aminobutanoate + NADPH + H+ (R01986, EC 1.2.1.3). Catalysed by aldehyde dehydrogenase (NAD+): AD006_00165, AD006_00235, AD006_04150, AD006_12085, AD006_12515, AD006_19035, AD006_19645, AD006_30935.
- 4-Aminobutyraldehyde <=> 4-Aminobutanoate. 4-Aminobutyraldehyde + NAD+ + H2O <=> 4-Aminobutanoate + NADH + H+ (R02549, EC 1.2.1.3). Catalysed by aldehyde dehydrogenase (NAD+): AD006_00165, AD006_00235, AD006_04150, AD006_12085, AD006_12515, AD006_19035, AD006_19645, AD006_30935.
- N-Methylputrescine <=> 1-Methylpyrrolinium. N-Methylputrescine + Oxygen + H+ <=> 1-Methylpyrrolinium + Hydrogen peroxide + Ammonia (R04027, EC 1.4.3.21). Catalysed by primary-amine oxidase: AD006_15795, AD006_24050.
- Putrescine <=> N-Acetylputrescine. Acetyl-CoA + Putrescine <=> CoA + N-Acetylputrescine (R01154, EC 2.3.1.57). Catalysed by diamine N-acetyltransferase: AD006_26860.
- Putrescine <=> 4-Aminobutyraldehyde. Putrescine + Pyruvate <=> 4-Aminobutyraldehyde + L-Alanine (R08714, EC 2.6.1.113). Catalysed by putrescine---pyruvate transaminase: AD006_09695.
- 3,4-Dihydroxymandelaldehyde <=> 3,4-Dihydroxyphenylethyleneglycol. 3,4-Dihydroxyphenylethyleneglycol + NAD+ <=> 3,4-Dihydroxymandelaldehyde + NADH + H+ (R04880, EC 1.1.1.1). Catalysed by alcohol dehydrogenase, propanol-preferring: AD006_12235.
- Creatinine <=> Creatine. Creatinine + H2O <=> Creatine (R01884, EC 3.5.2.10). Catalysed by creatinine amidohydrolase: AD006_22555.
- N-Methylhydantoin <=> N-Carbamoylsarcosine. ATP + N-Methylhydantoin + 2 H2O <=> ADP + Orthophosphate + N-Carbamoylsarcosine (R03187, EC 3.5.2.14). Catalysed by N-methylhydantoinase A: AD006_24755; N-methylhydantoinase B: AD006_24760.
- L-Glutamate 5-semialdehyde <=> L-Glutamate. L-Glutamate 5-semialdehyde + NAD+ + H2O <=> L-Glutamate + NADH + H+ (R00245, EC 1.2.1.88). Catalysed by RHH-type transcriptional regulator, proline utilization regulon repressor / proline dehydrogenase / delta 1-pyrroline-5-carboxylate dehydrogenase: AD006_20670.
- 3'-Phosphoadenylyl sulfate <=> Adenylyl sulfate. 3'-Phosphoadenylyl sulfate + H2O <=> Adenylyl sulfate + Orthophosphate (R00508, EC 3.1.3.7). Catalysed by bifunctional oligoribonuclease and PAP phosphatase NrnA: AD006_25865.
- Parapyruvate <=> Pyruvate. Parapyruvate <=> 2 Pyruvate (R00008, EC 4.1.3.17). Catalysed by 4-hydroxy-4-methyl-2-oxoglutarate aldolase: AD006_02325, AD006_12170.
- UDP-L-arabinose <=> UDP-L-arabinofuranose (R09009, EC 5.4.99.9). Catalysed by UDP-galactopyranose mutase: AD006_04840.
- sn-Glycerol 3-phosphate <=> Glycerol. sn-Glycerol 3-phosphate + H2O <=> Glycerol + Orthophosphate (R00841, EC 3.1.3.21). Catalysed by glycerol-1-phosphatase: AD006_21445.
- sn-Glycerol 3-phosphate <=> Glycerone phosphate. sn-Glycerol 3-phosphate + NAD+ <=> Glycerone phosphate + NADH + H+ (R00842, EC 1.1.1.94). Catalysed by glycerol-3-phosphate dehydrogenase (NAD(P)+): AD006_11785.
- sn-Glycerol 3-phosphate <=> Glycerone phosphate. sn-Glycerol 3-phosphate + NADP+ <=> Glycerone phosphate + NADPH + H+ (R00844, EC 1.1.1.94). Catalysed by glycerol-3-phosphate dehydrogenase (NAD(P)+): AD006_11785.
- sn-Glycerol 3-phosphate <=> Glycerol. ATP + Glycerol <=> ADP + sn-Glycerol 3-phosphate (R00847, EC 2.7.1.30). Catalysed by glycerol kinase: glpK (AD006_27000), glpK (AD006_27015).
- sn-Glycerol 3-phosphate <=> Glycerone phosphate. sn-Glycerol 3-phosphate + FAD <=> Glycerone phosphate + FADH2 (R00848, EC 1.1.5.3). Catalysed by glycerol-3-phosphate dehydrogenase: AD006_27020.
- 1,2-Diacyl-sn-glycerol <=> Phosphatidate. ATP + 1,2-Diacyl-sn-glycerol <=> ADP + Phosphatidate (R02240, EC 2.7.1.107). Catalysed by diacylglycerol kinase (ATP): AD006_03050.
- 1,2-Diacyl-sn-glycerol <=> 1,2-Diacyl-3-alpha-D-glucosyl-sn-glycerol. UDP-glucose + 1,2-Diacyl-sn-glycerol <=> UDP + 1,2-Diacyl-3-alpha-D-glucosyl-sn-glycerol (R10850, EC 2.4.1.337). Catalysed by 1,2-diacylglycerol 3-alpha-glucosyltransferase: AD006_11175.
- N-Acetyl-D-glucosamine 6-phosphate <=> D-Glucosamine 6-phosphate. N-Acetyl-D-glucosamine 6-phosphate + H2O <=> D-Glucosamine 6-phosphate + Acetate (R02059, EC 3.5.1.25). Catalysed by N-acetylglucosamine-6-phosphate deacetylase: AD006_18595.
- N-Acetyl-D-glucosamine 6-phosphate <=> N-Acetylmuramic acid 6-phosphate. (R)-Lactate + N-Acetyl-D-glucosamine 6-phosphate <=> N-Acetylmuramic acid 6-phosphate + H2O (R08555, EC 4.2.1.126). Catalysed by N-acetylmuramic acid 6-phosphate etherase: AD006_18615.
- cis-4-Hydroxy-D-proline <=> 1-Pyrroline-4-hydroxy-2-carboxylate. cis-4-Hydroxy-D-proline + Oxygen <=> 1-Pyrroline-4-hydroxy-2-carboxylate + Hydrogen peroxide (R04221, EC 1.4.3.3). Catalysed by D-amino-acid oxidase: AD006_08570.
- Ethanolamine <=> Acetaldehyde. Ethanolamine <=> Acetaldehyde + Ammonia (R00749, EC 4.3.1.7). Catalysed by ethanolamine ammonia-lyase large subunit: AD006_09055; ethanolamine ammonia-lyase small subunit: AD006_09050.
- CDP-diacylglycerol <=> Phosphatidylglycerophosphate. CDP-diacylglycerol + sn-Glycerol 3-phosphate <=> CMP + Phosphatidylglycerophosphate (R01801, EC 2.7.8.5). Catalysed by CDP-diacylglycerol---glycerol-3-phosphate 3-phosphatidyltransferase: AD006_25685.
- CDP-diacylglycerol + Phosphatidylglycerol <=> Cardiolipin. Phosphatidylglycerol + CDP-diacylglycerol <=> Cardiolipin + CMP (R02030, EC 2.7.8.41). Catalysed by cardiolipin synthase (CMP-forming): AD006_20000.
- D-Glucose 6-phosphate <=> D-Glucose. ATP + D-Glucose <=> ADP + D-Glucose 6-phosphate (R00299, EC 2.7.1.2). Catalysed by glucokinase: AD006_23375, AD006_24325.
- D-Glucose 6-phosphate <=> D-Fructose 6-phosphate (R00771, EC 5.3.1.9). Catalysed by glucose-6-phosphate isomerase: AD006_15035, AD006_17010.
- D-Glucose 6-phosphate <=> 1D-myo-Inositol 3-phosphate (R07324, EC 5.5.1.4). Catalysed by myo-inositol-1-phosphate synthase: AD006_05725.
- D-Ornithine <=> 5-Amino-2-oxopentanoic acid. D-Ornithine + H2O + Oxygen <=> 5-Amino-2-oxopentanoic acid + Ammonia + Hydrogen peroxide (R02457, EC 1.4.3.3). Catalysed by D-amino-acid oxidase: AD006_08570.
- D-Ornithine <=> D-Arginine. D-Arginine + H2O <=> D-Ornithine + Urea (R02458, EC 3.5.3.10). Catalysed by guanidinobutyrase / D-arginase: AD006_22040.
- Glutathione <=> Cys-Gly. Glutathione + H2O <=> Cys-Gly + L-Glutamate (R00494, EC 3.4.19.13). Catalysed by gamma-glutamyltranspeptidase / glutathione hydrolase: AD006_05160, AD006_21175, AD006_28570.
- Cys-Gly <=> Glycine + L-Cysteine. Cys-Gly + H2O <=> L-Cysteine + Glycine (R00899, EC 3.4.11.1, 3.4.11.2). Catalysed by leucyl aminopeptidase: AD006_14920; aminopeptidase N: AD006_12075.
- Glutathione <=> (5-L-Glutamyl)-L-amino acid. Glutathione + L-Amino acid <=> Cys-Gly + (5-L-Glutamyl)-L-amino acid (R01262, EC 2.3.2.2). Catalysed by gamma-glutamyltranspeptidase / glutathione hydrolase: AD006_05160, AD006_21175, AD006_28570.
- R-S-Glutathione <=> R-S-Cysteinylglycine. R-S-Glutathione + H2O <=> R-S-Cysteinylglycine + L-Glutamate (R03916, EC 2.3.2.2). Catalysed by gamma-glutamyltranspeptidase / glutathione hydrolase: AD006_05160, AD006_21175, AD006_28570.
- R-S-Cysteinylglycine <=> S-Substituted L-cysteine. R-S-Cysteinylglycine + H2O <=> S-Substituted L-cysteine + Glycine (R04951, EC 3.4.11.1, 3.4.11.2). Catalysed by leucyl aminopeptidase: AD006_14920; aminopeptidase N: AD006_12075.
- Glutathione disulfide <=> Glutathione. 2 Glutathione + ROOH <=> Glutathione disulfide + H2O + ROH (R12578, EC 1.11.1.27). Catalysed by glutaredoxin/glutathione-dependent peroxiredoxin: AD006_15785.
- L-Fuculose 1-phosphate <=> Glycerone phosphate. L-Fuculose 1-phosphate <=> Glycerone phosphate + (S)-Lactaldehyde (R02262, EC 4.1.2.17). Catalysed by L-fuculose-phosphate aldolase: AD006_20650.
- (R)-2,3-Dihydroxypropane-1-sulfonate <=> (2R)-3-Sulfolactate. (R)-2,3-Dihydroxypropane-1-sulfonate + 2 NAD+ + H2O <=> (2R)-3-Sulfolactate + 2 NADH + 2 H+ (R09545, EC 1.1.1.308). Catalysed by sulfopropanediol 3-dehydrogenase: AD006_22080, AD006_22115.
- Nitroalkane <=> Nitrite. Ethylnitronate + Oxygen + Reduced FMN <=> Acetaldehyde + Nitrite + FMN + H2O (R00025, EC 1.13.12.16). Catalysed by nitronate monooxygenase: AD006_01690.
- Peptide <=> L-Proline. Peptide + H2O <=> L-Proline + Peptide (R00135, EC 3.4.11.5). Catalysed by proline iminopeptidase: AD006_24355.
- (R)-Malate <=> Pyruvate. (R)-Malate + NAD+ <=> Pyruvate + CO2 + NADH + H+ (R00215, EC 1.1.1.83). Catalysed by tartrate dehydrogenase/decarboxylase / D-malate dehydrogenase: AD006_02360.
- 4-Carboxy-4-hydroxy-2-oxoadipate <=> Oxaloacetate. 4-Carboxy-4-hydroxy-2-oxoadipate <=> Oxaloacetate + Pyruvate (R00350, EC 4.1.3.17). Catalysed by 4-hydroxy-4-methyl-2-oxoglutarate aldolase: AD006_02325, AD006_12170.
- 4-Hydroxy-2-oxoglutarate <=> Glyoxylate. 4-Hydroxy-2-oxoglutarate <=> Pyruvate + Glyoxylate (R00470, EC 4.1.3.42). Catalysed by 2-dehydro-3-deoxyphosphogluconate aldolase / (4S)-4-hydroxy-2-oxoglutarate aldolase: AD006_17395, AD006_20425.
- Formamide <=> Ammonia. Formamide + H2O <=> Formate + Ammonia (R00524, EC 3.5.1.49). Catalysed by formamidase: AD006_05395, AD006_21965.
- L-Asparagine <=> L-Aspartate. ATP + L-Aspartate + L-Glutamine + H2O <=> AMP + Diphosphate + L-Asparagine + L-Glutamate (R00578, EC 6.3.5.4). Catalysed by asparagine synthase (glutamine-hydrolysing): AD006_14970, AD006_19865, AD006_27270.
- ITP <=> IMP. ITP + H2O <=> IMP + Diphosphate (R00720, EC 3.6.1.66). Catalysed by XTP/dITP diphosphohydrolase: AD006_27595.
- ITP <=> IDP. ATP + IDP <=> ADP + ITP (R00722, EC 2.7.4.6). Catalysed by nucleoside-diphosphate kinase: AD006_13165.
- Ethanol <=> Acetaldehyde. Ethanol + NADP+ <=> Acetaldehyde + NADPH + H+ (R00746, EC 1.1.1.2). Catalysed by alcohol dehydrogenase (NADP+): AD006_06680.
- Ethanol <=> Acetaldehyde. Ethanol + NAD+ <=> Acetaldehyde + NADH + H+ (R00754, EC 1.1.1.1). Catalysed by alcohol dehydrogenase, propanol-preferring: AD006_12235.
- Mannitol <=> D-Fructose. Mannitol + NAD+ <=> D-Fructose + NADH + H+ (R00868, EC 1.1.1.67). Catalysed by mannitol 2-dehydrogenase: AD006_20330.
- D-Sorbitol <=> D-Fructose. D-Sorbitol + NAD+ <=> D-Fructose + NADH + H+ (R00875, EC 1.1.1.14). Catalysed by L-iditol 2-dehydrogenase: AD006_02500, AD006_15495.
- Dolichyl phosphate D-mannose <=> GDP-mannose + Dolichyl phosphate. GDP-mannose + Dolichyl phosphate <=> GDP + Dolichyl phosphate D-mannose (R01009, EC 2.4.1.83). Catalysed by dolichol-phosphate mannosyltransferase: AD006_18990.
- D-Ribose <=> D-Ribose 5-phosphate. ATP + D-Ribose <=> ADP + D-Ribose 5-phosphate (R01051, EC 2.7.1.15). Catalysed by ribokinase: AD006_23335, AD006_27985.
- Butanal <=> Butanoyl-CoA. Butanal + CoA + NAD+ <=> Butanoyl-CoA + NADH + H+ (R01172, EC 1.2.1.10). Catalysed by acetaldehyde dehydrogenase: AD006_28430, AD006_28730.
- O-Acetyl-L-homoserine <=> L-Homocysteine. O-Acetyl-L-homoserine + Hydrogen sulfide <=> L-Homocysteine + Acetate (R01287, EC 2.5.1.49). Catalysed by O-acetylhomoserine (thiol)-lyase: AD006_22880, AD006_25935.
- Cob(I)alamin <=> Cobamide coenzyme. ATP + Cob(I)alamin <=> Triphosphate + Cobamide coenzyme (R01492, EC 2.5.1.17). Catalysed by cob(I)alamin adenosyltransferase: AD006_10950; cob(I)alamin adenosyltransferase: AD006_14675.
- Deoxycytidine <=> dCMP. dCMP + H2O <=> Deoxycytidine + Orthophosphate (R01664, EC 3.1.3.5). Catalysed by 5'-nucleotidase: AD006_27650; 5'-nucleotidase: AD006_12145; 5'/3'-nucleotidase: AD006_07045.
- Pyridoxal <=> Pyridoxine. Pyridoxine + NADP+ <=> Pyridoxal + NADPH + H+ (R01708, EC 1.1.1.65). Catalysed by pyridoxine 4-dehydrogenase: AD006_30765.
- Pyridoxal <=> Pyridoxamine. Pyridoxamine + H2O + Oxygen <=> Pyridoxal + Ammonia + Hydrogen peroxide (R01710, EC 1.4.3.5). Catalysed by pyridoxamine 5'-phosphate oxidase: AD006_02700.
- Pyridoxal <=> Pyridoxine. Pyridoxine + Oxygen <=> Pyridoxal + Hydrogen peroxide (R01711, EC 1.4.3.5). Catalysed by pyridoxamine 5'-phosphate oxidase: AD006_02700.
- (R)-S-Lactoylglutathione <=> (R)-Lactate. (R)-S-Lactoylglutathione + H2O <=> Glutathione + (R)-Lactate (R01736, EC 3.1.2.6). Catalysed by hydroxyacylglutathione hydrolase: AD006_02215, AD006_16755.
- O-Acetyl-L-homoserine <=> L-Homoserine. Acetyl-CoA + L-Homoserine <=> CoA + O-Acetyl-L-homoserine (R01776, EC 2.3.1.31). Catalysed by homoserine O-acetyltransferase/O-succinyltransferase: AD006_10235, AD006_13465, AD006_21960, AD006_25930.
- Quinate <=> 3-Dehydroquinate. Quinate + NAD+ <=> 3-Dehydroquinate + NADH + H+ (R01872, EC 1.1.1.24). Catalysed by quinate/shikimate dehydrogenase (NAD+): AD006_19960.
- O-Acetyl-L-homoserine <=> L-Homocysteine. O-Acetyl-L-homoserine + Thiosulfate + Thioredoxin + H+ <=> L-Homocysteine + Sulfite + Thioredoxin disulfide + Acetate (R02026). Catalysed by cystathionine gamma-synthase: AD006_01630; O-acetylhomoserine (thiol)-lyase: AD006_22880, AD006_25935.
- Imidazole-4-acetaldehyde <=> Imidazole-4-acetate. Imidazole-4-acetaldehyde + NAD+ + H2O <=> Imidazole-4-acetate + NADH + H+ (R04065, EC 1.2.1.3). Catalysed by aldehyde dehydrogenase (NAD+): AD006_00165, AD006_00235, AD006_04150, AD006_12085, AD006_12515, AD006_19035, AD006_19645, AD006_30935.
- Mannitol <=> D-Mannitol 1-phosphate. D-Mannitol 1-phosphate + H2O <=> Mannitol + Orthophosphate (R02167, EC 3.1.3.22). Catalysed by mannitol-1-/sugar-/sorbitol-6-phosphatase: AD006_12680.
- (S)-Lactaldehyde <=> Methylglyoxal. (S)-Lactaldehyde + NAD+ <=> Methylglyoxal + NADH + H+ (R10715, EC 1.1.1.6). Catalysed by glycerol dehydrogenase: AD006_07630.
- Nicotinamide-beta-riboside <=> Nicotinamide. Nicotinamide-beta-riboside + Orthophosphate <=> Nicotinamide + alpha-D-Ribose 1-phosphate (R02294, EC 2.4.2.1). Catalysed by purine-nucleoside phosphorylase: AD006_10060.
- Nicotinamide-beta-riboside <=> Nicotinamide D-ribonucleotide. Nicotinamide D-ribonucleotide + H2O <=> Nicotinamide-beta-riboside + Orthophosphate (R02323, EC 3.1.3.5). Catalysed by 5'-nucleotidase: AD006_27650; 5'-nucleotidase: AD006_12145; 5'/3'-nucleotidase: AD006_07045.
- Nicotinamide D-ribonucleotide <=> NAD+. NAD+ + H2O <=> AMP + Nicotinamide D-ribonucleotide (R00103, EC 3.6.1.22). Catalysed by NAD+ diphosphatase: AD006_00670.
